Alanine and Aspartate Metabolism in Prevotella baroniae DSM 16972 JCM 13447
Subsystem of EMBL GEMs Prevotella baroniae DSM 16972 JCM 13447, a genome-scale metabolic model of Prevotella baroniae DSM 16972 JCM 13447. It holds 9 reactions and 10 genes.
The model file names no subsystems; reactions are grouped by the subsystem or pathway that their identifiers have in BiGG, VMH, KEGG or MetaCyc, so a group may be only a fragment of its pathway.

reaction | equation | compartment | EC | gene rule | PMID
Alanine racemase | L-Alanine ⇌ D-Alanine | cytosol | 5.1.1.1 | WP_027444964.1 | -
L-alanine transaminase | 2-Oxoglutarate + L-Alanine ⇌ L-Glutamate + Pyruvate | cytosol | 2.6.1.2 | WP_025880645.1 or WP_025881019.1 | -
Aspartate transaminase | 2-Oxoglutarate + L-Aspartate ⇌ L-Glutamate + Oxaloacetate | cytosol | 2.6.1.1 | WP_025880520.1 or WP_025880645.1 or WP_025881019.1 | -
E L-alanine-alpha-keto acid aminotransferase | L-Alanine + Oxaloacetate ⇌ L-Aspartate + Pyruvate | cytosol | 2.6.1.12 | WP_027444953.1 | -
Asparagine synthetase | L-Aspartate + ATP + Ammonium → AMP + L-Asparagine + H+ + Diphosphate | cytosol | 6.3.1.1 | WP_036889720.1 | -
L-asparaginase | L-Asparagine + H2O → L-Aspartate + Ammonium | cytosol | 3.5.1.38 | WP_025880832.1 or WP_027444658.1 | -
L-aspartate oxidase | L-Aspartate + H2O + O2 → Hydrogen peroxide + Ammonium + Oxaloacetate | cytosol | 1.4.3.2 | WP_027444755.1 | -
L-aspartase | L-Aspartate → Fumarate + Ammonium | cytosol | 4.3.1.1 | WP_025881454.1 | -
L-asparaginase | L-Asparagine + H2O → L-Aspartate + Ammonium | periplasm | 3.5.1.38 | WP_025880832.1 or WP_027444658.1 | -